One subsystem of AGORA2 Escherichia coli KTE231, a genome-scale metabolic model of Escherichia coli KTE231, version 2.01: 5 reactions and 2 genes.

reaction | equation | compartment | EC | gene rule | PMID
GD1b synthase | CMP-N-acetyl-beta-neuraminate(2-) + ganglioside GM1 <-> CMP + GD1b + H+ | cytosol | - | WC9_RS22940 | -
GD2 synthase | N-Acetyl-D-galactosaminyl-1,4-beta-N-acetylneuraminyl-2,3-alpha-D- galactosyl-1,4-beta-D-glucosylceramide + CMP-N-acetyl-beta-neuraminate(2-) <-> CMP + GD2 + H+ | cytosol | - | WC9_RS22940 | -
GQ1 synthase | CMP-N-acetyl-beta-neuraminate(2-) + GT1a <-> CMP + GQ1 + H+ | cytosol | - | WC9_RS22940 | -
GT1b synthase | CMP-N-acetyl-beta-neuraminate(2-) + N-acetylneuraminosyl-D-galactosyl-N-acetyl-D-galactosaminyl-(N-acetylneuraminosyl)-D-galactosyl-D-glucosylceramide dianion <-> CMP + GT1b + H+ | cytosol | - | WC9_RS22940 | -
Sialidase, Cytosol (Neu2) | GT1b + H2O -> N-acetylneuraminate + GD1b | cytosol | - | WP_000871518.1 | -

Genes: WC9_RS22940, WP_000871518.1

Subsystem: O-glycan degradation